PWY-5386-1 in an organism or community that the file does not name
Subsystem of Oscillatoria-nigro-viridis (paromita98/RECONSTRUCTION-OF-GENOME-SCALE-METABOLIC-MODEL), a genome-scale metabolic model of an organism or community that the file does not name. It holds 4 reactions and 2 genes.

reaction | equation | compartment | EC | gene rule | PMID
rxn01274_c0: (R)-S-Lactoylglutathione hydrolase | H2O + (R)-S-Lactoylglutathione -> H+ + GSH + D-Lactate | cytosol | 3.1.2.6, 3.1.2.8 | NC_019729_1_4255525_4254755 | -
rxn01834_c0: (R)-S-Lactoylglutathione methylglyoxal-lyase (isomerizing) | (R)-S-Lactoylglutathione <-> GSH + 2-Oxopropanal | cytosol | 4.4.1.5 | - | -
rxn00146_c0: (R)-Lactate:ferricytochrome-c 2-oxidoreductase | 2 Cytochrome c3+ + D-Lactate -> 2 H+ + Pyruvate + 2 Cytochrome c2+ | cytosol | 1.1.2.4 | NC_019729_1_5627692_5629071 | -
rxn06584_c0: S-(2-Hydroxyacyl)glutathione hydrolase | H2O + S-(2-Hydroxyacyl)glutathione -> GSH + 2-Hydroxy carboxylate | cytosol | 3.1.2.6, 3.1.2.8 | NC_019729_1_4255525_4254755 | -

Genes: NC_019729_1_5627692_5629071, NC_019729_1_4255525_4254755